NAD Metabolism in an organism or community that the file does not name
Subsystem of NL_bin_6_pep (JianfengLiu1/Biohydrogen_GEMs_iMeta), a genome-scale metabolic model of an organism or community that the file does not name. It holds 6 reactions and 3 genes.
The model file names no subsystems; reactions are grouped by the subsystem or pathway that their identifiers have in BiGG, VMH, KEGG or MetaCyc, so a group may be only a fragment of its pathway.

1. Nicotinate-mononucleotide adenylyltransferase, EC 6.3.5.1
   ATP + Deamino-NAD+ + L-Glutamine + H2O -> AMP + L-Glutamate + H+ + Nicotinamide adenine dinucleotide + Diphosphate  (cytosol)
   Genes: NL_bin_6_GM001305

2. 5'-nucleotidase, EC 3.1.3.-, 3.1.3.5
   H2O + Nicotinate D-ribonucleotide -> Nicotinate D-ribonucleoside + Phosphate  (cytosol)
   Genes: NL_bin_6_GM000363

3. Nicotinamide ribonucleotide phosphohydrolase, EC 3.1.3.-, 3.1.3.5
   H2O + NMN -> Phosphate + N Ribosylnicotinamide  (cytosol)
   Genes: NL_bin_6_GM000363

4. Purine nucleoside phosphorylase, EC 2.4.2.1
   Phosphate + N Ribosylnicotinamide <-> H+ + Nicotinamide + Alpha-D-Ribose 1-phosphate  (cytosol)
   Genes: NL_bin_6_GM000268

5. NMN synthetase, EC 2.4.2.12
   H+ + Nicotinamide + 5-Phospho-alpha-D-ribose 1-diphosphate -> NMN + Diphosphate  (cytosol)

6. Nucleotide phosphatase, EC 2.4.2.1
   H+ + Nicotinate + Alpha-D-Ribose 1-phosphate -> Nicotinate D-ribonucleoside + Phosphate  (cytosol)
   Genes: NL_bin_6_GM000268

Genes: NL_bin_6_GM001305, NL_bin_6_GM000363, NL_bin_6_GM000268